# Tyrosine metabolism - Alteromonas sp. D210916BOD_24
KEGG pathway altd00350
Organism: Alteromonas sp. D210916BOD_24 (Prokaryotes > Bacteria > other Gammaproteobacteria > Alteromonas)
Genes are placed on KEGG's reference pathway by orthology. The organism may not use every step.
Only part of this genome's gene assignments is listed here.
Class: Metabolism > Amino acid metabolism

Reactions
L-Tyrosine <=> 3-(4-Hydroxyphenyl)pyruvate. L-Tyrosine + 2-Oxoglutarate <=> 3-(4-Hydroxyphenyl)pyruvate + L-Glutamate (R00734, EC 2.6.1.9). Catalysed by histidinol-phosphate aminotransferase: hisC_1 (D210916_09870), hisC_2 (D210916_25800).
Homogentisate => 4-Maleylacetoacetate. Homogentisate + Oxygen <=> 4-Maleylacetoacetate (R02519, EC 1.13.11.5). Catalysed by homogentisate 1,2-dioxygenase: hmgA (D210916_18600).
4-Maleylacetoacetate <=> 4-Fumarylacetoacetate (R03181, EC 5.2.1.2). Catalysed by maleylacetoacetate isomerase: maiA (D210916_22150).
